One subsystem of AGORA2 Lachnoclostridium nov ERR171281, a genome-scale metabolic model of Lachnoclostridium nov ERR171281, version 2.01: 9 reactions and 14 genes.
Reactions are grouped by the subsystem they have in other AGORA2 strains.

1. D-Fructose 1-Phosphate D-Glyceraldehyde-3-Phosphate-Lyase, EC 4.1.2.13
   D-Fructose 1-phosphate <-> Dihydroxyacetone phosphate + D-Glyceraldehyde  (cytoplasm)
   Genes: ERR171281.contigs.RAST.CDS.841 or ERR171281.contigs.RAST.CDS.3974

2. L-fuculose 1-phosphate aldolase, EC 4.1.2.17
   L-Fuculose 1-phosphate <-> Dihydroxyacetone phosphate + (S)-lactaldehyde  (cytoplasm)
   Genes: ERR171281.contigs.RAST.CDS.2173

3. L-fucose isomerase, EC 5.3.1.25
   L-fucose <-> L-fuculose  (cytoplasm)
   Genes: ERR171281.contigs.RAST.CDS.2170

4. Hexokinase (D-Fructose:ATP), EC 2.7.1.1, 2.7.1.4
   ATP + D-Fructose -> ADP + D-Fructose 6-phosphate + H+  (cytoplasm)
   Genes: ERR171281.contigs.RAST.CDS.518 or ERR171281.contigs.RAST.CDS.3029 or ERR171281.contigs.RAST.CDS.3272

5. mannitol-1-phosphate 5-dehydrogenase, EC 1.1.1.17
   D-Mannitol 1-phosphate + NAD+ <-> D-Fructose 6-phosphate + H+ + NADH  (cytoplasm)
   Genes: ERR171281.contigs.RAST.CDS.872

6. Mannose-6-Phosphate Isomerase, EC 5.3.1.8
   D-Mannose 6-phosphate <-> D-Fructose 6-phosphate  (cytoplasm)
   Genes: ERR171281.contigs.RAST.CDS.4748 or ERR171281.contigs.RAST.CDS.861

7. Alpha-galactosidase (EC 3.2.1.22)
   H2O + mannotriose (beta-1,4) <-> D-Galactose + Melibiose  (cytoplasm)
   Genes: ERR171281.contigs.RAST.CDS.3712 or ERR171281.contigs.RAST.CDS.3271

8. Phosphomannomutase, EC 5.4.2.8
   D-Mannose 1-phosphate <-> D-Mannose 6-phosphate  (cytoplasm)
   Genes: ERR171281.contigs.RAST.CDS.4949

9. rhamnulokinase, EC 2.7.1.5
   ATP + L-Rhamnulose -> ADP + H+ + L-Rhamnulose 1-phosphate  (cytoplasm)
   Genes: ERR171281.contigs.RAST.CDS.2171

Subsystem: Fructose and mannose metabolism